AGORA2 Propionibacterium acnes KPA171202: Methionine and cysteine metabolism
Organism: Propionibacterium acnes KPA171202
15 reactions and 15 genes.
Reactions are grouped by the subsystem they have in other AGORA2 strains.

1. Adenosylhomocysteinase, EC 3.3.1.1
   S-Adenosyl-L-homocysteine + H2O ⇌ Adenosine + L-homocysteine  (cytoplasm)

2. Cystathionine Beta-Synthase, EC 4.2.1.22
   L-homocysteine + L-serine → L-cystathionine + H2O  (cytoplasm)
   Genes: 267747.3.998_5.peg

3. Cystathionine G-Lyase, EC 4.4.1.1
   L-cystathionine + H2O → 2-Oxobutanoate + L-cysteine + Ammonium  (cytoplasm)

4. cysteine synthase (Thiosulfate), EC 2.5.1.47
   O-Acetyl-L-serine + Reduced thioredoxin + thiosulfate(2-) ⇌ Acetate + L-cysteine + H+ + Sulfite + Oxidized thioredoxin  (cytoplasm)
   Genes: 267747.1.peg.951

5. Cystathionine Beta-Synthase (sulfide-forming)
   L-cysteine + L-homocysteine → L-cystathionine + Hydrogen sulfide  (cytoplasm)

6. cysteine synthase, EC 2.5.1.47
   O-Acetyl-L-serine + Hydrogen sulfide → Acetate + L-cysteine + H+  (cytoplasm)
   Genes: 267747.3.998_5.peg

7. L-methionine-S-oxide reductase, reversible, EC 1.8.4.13, 1.8.4.14
   L-Methionine Sulfoxide + Reduced thioredoxin ⇌ H2O + L-methionine + Oxidized thioredoxin  (cytoplasm)
   Genes: g.580.peg.1881

8. Methionine Adenosyltransferase, EC 2.5.1.6
   ATP + H2O + L-methionine → S-Adenosyl-L-methionine + phosphate + Diphosphate  (cytoplasm)
   Genes: g.580.peg.532 or g.580.peg.530

9. S-adenosylhomocysteine nucleosidase reversible, EC 3.2.2.9
   S-Adenosyl-L-homocysteine + H2O ⇌ Adenine + S-Ribosyl-L-homocysteine  (cytoplasm)
   Genes: g.580.peg.603 and g.580.peg.603

10. S-ribosylhomocysteine cleavage enzyme, EC 4.4.1.21
   S-Ribosyl-L-homocysteine → 4,5-dihydroxy-2,3-pentanedione + L-homocysteine  (cytoplasm)
   Genes: g.580.peg.1726 or g.580.peg.1984

11. homoserine O-trans-acetylase, EC 2.3.1.31
   Acetyl-CoA + L-homoserine ⇌ O-Acetyl-L-homoserine + CoA  (cytoplasm)
   Genes: 267747.3.1256.peg

12. 3-Mercaptolactate:NAD+ Oxidoreductase, EC 1.1.1.27
   3-Mercaptolactate + NAD+ ⇌ H+ + 3-mercaptopyruvate + NADH  (cytoplasm)
   Genes: g.580.peg.1935 or g.580.peg.67 or g.580.peg.2403

13. 3-Mercaptopyruvate Sulfurtransferase, EC 2.8.1.2
   hydrogen cyanide + 3-mercaptopyruvate → H+ + Pyruvate + thiocyanate  (cytoplasm)
   Genes: g.580.peg.145

14. Serine acetyltransferase (EC 2.3.1.30)
   Acetyl-CoA + L-serine → O-Acetyl-L-serine + CoA  (cytoplasm)
   Genes: 267747.3.1823_1.peg

15. L-Serine Ammonia-Lyase Ec:4.3.1.17
   L-serine → Ammonium + Pyruvate  (cytoplasm)
   Genes: g.580.peg.1093 and g.580.peg.1093